Porphyrin and chlorophyll metabolism in an organism that the file does not name
Subsystem of Prevotella_copri (ChildrenGutMicrobialGEMs), a genome-scale metabolic model of an organism that the file does not name. It holds 21 reactions.

1. Fe(II):oxygen oxidoreductase (rxn00056), EC 1.16.3.1
   4 H+ + O2 + 4 Fe2+ → 2 H2O + 4 fe3  (cyrosol)
   Genes: unknown gene

2. ATP:cobinamide Cobeta-adenosyltransferase (rxn05029), EC 2.5.1.17
   ATP + Cobinamide → Triphosphate + Adenosyl cobinamide  (cyrosol)
   Genes: unknown gene

3. rxn04413, EC 2.7.1.156
   GTP + Adenosyl cobinamide → H+ + GDP + Adenosyl cobinamide phosphate  (cyrosol)
   Genes: unknown gene

4. Adenosyl cobinamide phosphate guanyltransferase (rxn03537), EC 2.7.7.62
   H+ + GTP + Adenosyl cobinamide phosphate → PPi + Adenosylcobinamide-GDP  (cyrosol)
   Genes: unknown gene

5. Adenosylcobalamin 5'-phosphate synthase (rxn03538), EC 2.7.8.26
   Adenosylcobinamide-GDP + alpha-Ribazole → GMP + Calomide  (cyrosol)
   Genes: unknown gene

6. Nicotinate-nucleotide:dimethylbenzimidazole (rxn02897), EC 2.4.2.21
   Nicotinate ribonucleotide + Dimethylbenzimidazole → H+ + Niacin + alpha-Ribazole 5'-phosphate  (cyrosol)
   Genes: unknown gene

7. alpha-ribazole 5-phosphate phosphatase (rxn03150), EC 3.1.3.73
   H2O + alpha-Ribazole 5'-phosphate → H+ + Phosphate + alpha-Ribazole  (cyrosol)
   Genes: unknown gene

8. Protoporphyrin ferro-lyase (rxn00224), EC 4.99.1.1
   Fe2+ + Protoporphyrin → 2 H+ + Heme  (cyrosol)
   Genes: unknown gene

9. L-Glutamate:tRNA(Glu) ligase (AMP-forming) (rxn06937), EC 6.1.1.17
   H+ + ATP + L-Glutamate + tRNA-Glu → PPi + AMP + L-Glutamyl-tRNA-Glu  (cyrosol)

10. L-glutamate-semialdehyde: NADP+ (rxn06591), EC 1.2.1.70
   H+ + NADPH + L-Glutamyl-tRNA-Glu → NADP + tRNA-Glu + L-Glutamate1-semialdehyde  (cyrosol)
   Genes: unknown gene

11. (S)-4-Amino-5-oxopentanoate 4,5-aminomutase (rxn01629), EC 5.4.3.8
   L-Glutamate1-semialdehyde → 5-Aminolevulinate  (cyrosol)
   Genes: unknown gene

12. 5-Aminolevulinate hydro-lyase(adding 5-aminolevulinate and (rxn00029), EC 4.2.1.24
   2 5-Aminolevulinate → H+ + 2 H2O + Porphobilinogen  (cyrosol)
   Genes: unknown gene

13. Porphobilinogen ammonia-lyase (polymerizing) (rxn00060), EC 2.5.1.61
   H2O + 4 Porphobilinogen → 4 NH3 + Hydroxymethylbilane  (cyrosol)
   Genes: unknown gene

14. Hydroxymethylbilane hydro-lyase(cyclizing) (rxn02264), EC 4.2.1.75
   Hydroxymethylbilane → H2O + UroporphyrinogenIII  (cyrosol)
   Genes: unknown gene

15. Uroporphyrinogen-III carboxy-lyase (rxn02288), EC 4.1.1.37
   4 H+ + UroporphyrinogenIII → 4 CO2 + CoproporphyrinogenIII  (cyrosol)
   Genes: unknown gene

16. Coproporphyrinogen:oxygen oxidoreductase(decarboxylating) (rxn02303), EC 1.3.3.3
   2 H+ + O2 + CoproporphyrinogenIII ⇌ 2 CO2 + 2 H2O + ProtoporphyrinogenIX  (cyrosol)

17. S-Adenosyl-L-methionine:uroporphyrin-III C-methyltransferase (rxn02287), EC 2.1.1.107
   2 S-Adenosyl-L-methionine + UroporphyrinogenIII → 2 H+ + 2 S-Adenosyl-homocysteine + Precorrin 2  (cyrosol)
   Genes: unknown gene

18. S-Adenosyl-L-methionine:uroporphyrin-III C-methyltransferase (rxn02774), EC 1.3.1.76
   NAD + Precorrin 2 → H+ + NADH + Sirohydrochlorin  (cyrosol)
   Genes: unknown gene

19. S-Adenosyl-L-methionine:uroporphyrin-III C-methyltransferase (rxn02056), EC 4.99.1.4
   Fe2+ + Sirohydrochlorin → 2 H+ + Siroheme  (cyrosol)
   Genes: unknown gene

20. rxn04160, EC 1.18.-.-
   ADP + Phosphate + Chlorophyllide → ATP + Protochlorophyllide  (cyrosol)
   Genes: unknown gene

21. Chlorophyllide-a:NADP+ 7,8-oxidoreductase (rxn02716), EC 1.3.1.33
   2 H+ + NADPH + Protochlorophyllide → NADP + Chlorophyllide  (cyrosol)
   Genes: unknown gene